Path2Models BMID000000140231: Fructose and mannose metabolism
Organism: Mycoplasma hyopneumoniae (strain 7448)
14 reactions and 14 genes.
The model assigns no subsystems; reactions are grouped by the KEGG pathway of their KEGG reaction, so a group may be only a fragment of its pathway. Arrows are two-way because the pipeline did not curate directions.

reaction | equation | compartment | EC | gene rule | PMID
MNXR2184_i: D-fructose-1,6-bisphosphate D-glyceraldehyde-3-phosphate-lyase (glycerone-phosphate-forming) | D-fructofuranose 1,6-bisphosphate(4-) <-> D-glyceraldehyde 3-phosphate + glycerone phosphate | intracellular | 4.1.2.13 | MHP7448_0014 or MHP7448_0573 or MetaCyc_GHZR_14_MONOMER or MetaCyc_GHZR_594_MONOMER | -
MNXR5115_i: D-glyceraldehyde-3-phosphate aldose-ketose-isomerase | glycerone phosphate <-> D-glyceraldehyde 3-phosphate | intracellular | 5.3.1.1 | MHP7448_0102 or MetaCyc_GHZR_112_MONOMER | -
MNXR2185_i: D-Fructose 1-phosphate D-glyceraldehyde-3-phosphate-lyase | D-glyceraldehyde + glycerone phosphate <-> D-fructofuranose 1-phosphate(2-) | intracellular | 4.1.2.13 | MHP7448_0014 or MHP7448_0573 or MetaCyc_GHZR_14_MONOMER or MetaCyc_GHZR_594_MONOMER | -
MNXR59461_i: Protein-N(pai)-phosphohistidine:sugar N(pai)-phosphotransferase | 2 H(+) + Protein histidine + D-fructofuranose 1-phosphate(2-) <-> beta-D-fructofuranose + Protein N(pi)-phospho-L-histidine | intracellular | 2.7.1.69 | MHP7448_0492 | -
MNXR35750_i: Protein-N(pai)-phosphohistidine:sugar N(pai)-phosphotransferase | 2 H(+) + Protein histidine + D-sorbitol-6-phosphate <-> D-mannitol + Protein N(pi)-phospho-L-histidine | intracellular | 2.7.1.69 | MHP7448_0548 or MHP7448_0550 | -
MNXR20480_i: ATP:D-fructose 1-phosphotransferase | H(+) + ADP + D-fructofuranose 1-phosphate(2-) <-> beta-D-fructofuranose + ATP | intracellular | 2.7.1.3 | MHP7448_0492 | -
MNXR39694_i: ATP:D-fructose-6-phosphate 1-phosphotransferase | H(+) + D-fructofuranose 1,6-bisphosphate(4-) + ADP <-> ATP + beta-D-fructofuranose 6-phosphate(2-) | intracellular | 2.7.1.11 | MHP7448_0111 or MetaCyc_GHZR_121_MONOMER | -
MNXR35749_i: D-Mannitol-1-phosphate:NAD+ 5-oxidoreductase | H(+) + NADH(2-) + beta-D-fructofuranose 6-phosphate(2-) <-> NAD(+) + D-sorbitol-6-phosphate | intracellular | 1.1.1.140, 1.1.1.17 | MHP7448_0549 | -
MNXR35641_i: D-mannose-6-phosphate aldose-ketose-isomerase | beta-D-fructofuranose 6-phosphate(2-) <-> D-mannopyranose 6-phosphate(2-) | intracellular | 5.3.1.8 | MHP7448_0494 or MetaCyc_GHZR_515_MONOMER | -
MNXR4351_i: D-mannose 6-phosphate 1,6-phosphomutase | alpha-D-mannose 1-phosphate(2-) <-> D-mannopyranose 6-phosphate(2-) | intracellular | 5.4.2.8 | - | -
MNXR39683_i: D-Fructose-1,6-bisphosphate 1-phosphohydrolase | H2O + D-fructofuranose 1,6-bisphosphate(4-) <-> beta-D-fructofuranose 6-phosphate(2-) + phosphate | intracellular | 3.1.3.11 | MHP7448_0111 | -
MNXR39690_i: diphosphate:D-fructose-6-phosphate 1-phosphotransferase | H(+) + D-fructofuranose 1,6-bisphosphate(4-) + phosphate <-> diphosphate(3-) + beta-D-fructofuranose 6-phosphate(2-) | intracellular | 2.7.1.90 | MHP7448_0111 | -
MNXR3412_i: GTP:alpha-D-mannose-1-phosphate guanylyltransferase | H(+) + GTP + alpha-D-mannose 1-phosphate(2-) <-> diphosphate(3-) + GDP-alpha-D-mannose | intracellular | 2.7.7.13 | - | -
MNXR15054_i: R02438 | L-rhamnofuranose <-> L-rhamnopyranose | intracellular | - | - | -

Genes: MHP7448_0014, MHP7448_0573, MetaCyc_GHZR_14_MONOMER, MetaCyc_GHZR_594_MONOMER, MHP7448_0102, MetaCyc_GHZR_112_MONOMER, MHP7448_0111, MetaCyc_GHZR_121_MONOMER, MHP7448_0492, MHP7448_0548, MHP7448_0550, MHP7448_0549, MHP7448_0494, MetaCyc_GHZR_515_MONOMER